Pathway: Starch and sucrose metabolism - Bordetella pertussis CS
KEGG pathway bpc00500
Organism: Bordetella pertussis CS (Prokaryotes > Bacteria > Betaproteobacteria > Bordetella)
Projected from a reference pathway through KEGG orthologs, so not all of it need apply to this organism.
Class: Metabolism > Carbohydrate metabolism

## Trehalose biosynthesis, D-glucose-1P => trehalose (module M00565, partly present)
1. D-Glucose 1-phosphate => ADP-glucose. Reaction R00948. No gene is listed for this step.
2. ADP-glucose => Amylose. Reaction R02421. No gene is listed for this step.
3. Amylose <=> Starch (R02110, EC 2.4.1.18). Catalysed by 1,4-alpha-glucan branching enzyme: glgB (BPTD_1315).
4. Starch => Maltodextrin. Starch + n H2O <=> (n+1) Maltodextrin (R11261, EC 3.2.1.68). Catalysed by isoamylase: glgX (BPTD_1314).
5. Maltodextrin <=> 1-alpha-D-[(1->4)-alpha-D-Glucosyl](n-1)-alpha-D-glucopyranoside (R01824, EC 5.4.99.15). Catalysed by (1->4)-alpha-D-glucan 1-alpha-D-glucosylmutase: BPTD_1311.
6. 1-alpha-D-[(1->4)-alpha-D-Glucosyl](n-1)-alpha-D-glucopyranoside => alpha,alpha-Trehalose. 1-alpha-D-[(1->4)-alpha-D-Glucosyl](n-1)-alpha-D-glucopyranoside + H2O <=> alpha,alpha-Trehalose + Maltodextrin (R11256, EC 3.2.1.141). Catalysed by maltooligosyltrehalose trehalohydrolase: BPTD_1313.

## Further reactions
* D-Glucose 1-phosphate => UDP-glucose. UTP + D-Glucose 1-phosphate <=> Diphosphate + UDP-glucose (R00289, EC 2.7.7.9). Catalysed by UTP--glucose-1-phosphate uridylyltransferase: BPTD_3356.
* D-Glucose 1-phosphate <=> D-Glucose 6-phosphate (R08639, EC 5.4.2.2). Catalysed by phosphomannomutase / phosphoglucomutase: pgm (BPTD_1940), pgm (BPTD_3103).
* D-Glucose 6-phosphate <=> D-Fructose 6-phosphate (R00771, EC 5.3.1.9). Catalysed by glucose-6-phosphate isomerase: pgi (BPTD_1941), pgi (BPTD_3104).
* Starch <=> Dextrin + Maltose (R02112, EC 3.2.1.1). Catalysed by maltose alpha-D-glucosyltransferase / alpha-amylase: BPTD_1316.
* Maltose <=> alpha,alpha-Trehalose (R01557, EC 5.4.99.16). Catalysed by maltose alpha-D-glucosyltransferase / alpha-amylase: BPTD_1316.
* Maltodextrin => Maltose. Maltodextrin + H2O <=> Maltose (R11262, EC 3.2.1.1). Catalysed by maltose alpha-D-glucosyltransferase / alpha-amylase: BPTD_1316.

## Compounds on the reference map, across all species
UDP-glucose; D-Glucose; D-Fructose 6-phosphate; Sucrose; D-Glucose 6-phosphate; D-Fructose; D-Glucose 1-phosphate; Cellobiose; Maltose; Isomaltose; Starch; Dextran; GDP-glucose; ADP-glucose; CDP-glucose; beta-D-Glucose 1-phosphate; alpha,alpha'-Trehalose 6-phosphate; Amylose; Dextrin; Cellulose; beta-D-Glucoside; 1,3-beta-D-Glucan; Cyclomaltodextrin; alpha,alpha-Trehalose; alpha-D-Glucose 1,6-bisphosphate; Levanbiose; Cellodextrin; Maltodextrin; Sucrose 6'-phosphate; Maltose 6'-phosphate; (2,1-beta-D-Fructosyl)n; 6-Phospho-beta-D-glucosyl-(1,4)-D-glucose; 3-Ketosucrose; Levan; 1-alpha-D-[(1->4)-alpha-D-Glucosyl](n-1)-alpha-D-glucopyranoside; Sucrose 6-phosphate; alpha-Maltose 1-phosphate

## Related pathways
* Glycolysis / Gluconeogenesis; Mycolic acid biosynthesis; Amino sugar and nucleotide sugar metabolism
